Reactions with no subsystem in Enterococcus faecalis TX0017
Subsystem of AGORA2 Enterococcus faecalis TX0017, a genome-scale metabolic model of Enterococcus faecalis TX0017, version 2.01. It holds 17 reactions and 18 genes.

- ADP [cytosol] + 4 H+ [extracellular space] + phosphate [cytosol] -> ATP [cytosol] + H2O [cytosol] + 3 H+ [cytosol]. ATP synthase (four protons for one ATP) (EC 3.6.3.14), encoded by unknown gene and HMPREF9500_RS10445 and (HMPREF9500_RS10425 or WP_002400935.1) and unknown genes and HMPREF9500_RS10435 and unknown gene and HMPREF9500_RS10430 and HMPREF9500_RS10440. MetaNetX MNXR81785.
- 2 H+ [cytosol] + 0.5 O2 [cytosol] + Ubiquinol-8 [cytosol] -> H2O [cytosol] + 2 H+ [extracellular space] + Ubiquinone-8 [cytosol]. cytochrome oxidase bd (ubiquinol-8: 2 protons) (EC 1.10.3.14), encoded by 749497.3.2900_17.peg or 749497.3.2901_19.peg. MetaNetX MNXR55178.
- 2 Fe2+ + H+ + NAD+ <-> 2 Fe3+ + NADH in the cytosol. Fe2 NAD oxidoreductase, encoded by HMPREF9500_RS14985. MetaNetX MNXR7459.
- 0.0079397 10-Formyltetrahydrofolate + 0.0079397 2-Demethylmenaquinone 8 + 0.0079397 5-Methyltetrahydrofolate + 0.0079397 acyl carrier protein + 0.0018061 Peptidoglycan polymer (n subunits) + 0.0079397 Adenosylcobalamin + 0.0018061 Anteisoheptadecanoyllipoteichoic acid (n=24), linked, unsubstituted + 0.0018061 Anteisoheptadecanoyllipoteichoic acid (n=24), linked, N-acetyl-D-glucosamine + 0.0018061 Anteisoheptadecanoyllipoteichoic acid (n=24), linked, D-alanine substituted + 0.0018061 Anteisoheptadecanoyllipoteichoic acid (n=24), linked, glucose substituted + 0.26756 L-alanine + 0.0079397 S-Adenosyl-L-methionine + 0.1934 L-arginine + 0.14833 L-asparagine + 0.14833 L-aspartate + 41.2914 ATP + 0.0079397 calcium(2+) + 0.0079397 Chloride + 0.0085871 cardiolipin (tetraoctadecanoyl, n-C18:0) + 0.0085871 cardiolipin (14-methyl-hexadecanoyl, anteiso-C17) + 0.0085871 cardiolipin (15-methyl-hexadecanoyl, iso-C17) + 0.0079397 CoA + 0.0079397 Co2+ + 0.026124 CTP + 0.0079397 Cu2+ + 0.056954 L-cysteine + 0.016825 dATP + 0.010052 dCTP + 0.010052 dGTP + DNA replication + 0.016825 dTTP + 0.0079397 FAD + 0.0079397 Fe2+ + 0.0079397 Fe3+ + 0.261 L-glutamine + 0.261 L-glutamate + 0.40933 Glycine + 0.0018061 glycerol teichoic acid (n=45), linked, unsubstituted + 0.0018061 glycerol teichoic acid (n=45), linked, D-ala substituted + 0.0018061 glycerol teichoic acid (n=45), linked, glucose substituted + 0.0079397 Reduced glutathione + 0.042403 GTP + 41.257 H+ + 0.081948 L-histidine + 0.0018061 Isoheptadecanoyllipoteichoic acid (n=24), linked, unsubstituted + 0.0018061 Isoheptadecanoyllipoteichoic acid (n=24), linked, N-acetyl-D-glucosamine + 0.0018061 Isoheptadecanoyllipoteichoic acid (n=24), linked, D-alanine substituted + 0.0018061 Isoheptadecanoyllipoteichoic acid (n=24), linked, glucose substituted + 0.27043 L-isoleucine + 0.0079397 potassium + 0.34746 L-leucine + 0.3237 L-lysine + 0.1135 L-methionine + 0.0079397 magnesium + 0.0079397 Mn2+ + 0.0079397 Menaquinone 8 + 0.0079397 NAD+ + 0.0079397 NADP+ + 0.0085871 phosphatidylethanolamine (dioctadecanoyl, n-C18:0) + 0.0085871 Phosphatidylethanolamine (14-methyl-hexadecanoyl, anteiso-C17) + 0.0085871 Phosphatidylethanolamine (15-methyl-hexadecanoyl, iso-C17) + 0.0085871 Phosphatidylglycerol (dioctadecanoyl, n-C18:0) + 0.0085871 Phosphatidylglycerol (14-methyl-hexadecanoyl, anteiso-C17) + 0.0085871 Phosphatidylglycerol (15-methyl-hexadecanoyl, iso-C17) + 0.17619 L-phenylalanine + 0.0079397 Protoheme + 0.16103 L-proline + Protein biosynthesis + 0.0079397 Putrescine + 0.0079397 Pyridoxal 5-phosphate + 0.0079397 Ubiquinone-8 + 0.0079397 Riboflavin + RNA transcription + 0.21675 L-serine + 0.0079397 Siroheme + 0.0079397 sulfate + 0.0079397 Spermidine + 0.0018061 Stearoyllipoteichoic acid (n=24), linked, unsubstituted + 0.0018061 Stearoyllipoteichoic acid (n=24), linked, N-acetyl-D-glucosamine + 0.0018061 Stearoyllipoteichoic acid (n=24), linked, D-alanine substituted + 0.0018061 Stearoyllipoteichoic acid (n=24), linked, glucose substituted + 0.0018061 minor teichoic acid (acetylgalactosamine glucose phosphate, n=30) + 0.0079397 5,6,7,8-Tetrahydrofolate + 0.0079397 Thiamine diphosphate + 0.18684 L-threonine + 0.054496 L-tryptophan + 0.11104 L-tyrosine + 0.0018061 Undecaprenyl diphosphate + 0.028225 UTP + 0.30772 L-valine + 0.0079397 Zinc -> 0.0072242 Peptidoglycan polymer (n-1 subunits) + 41.257 ADP + 0.0079397 apoprotein + Produced biomass + 0.0079397 Cobinamide + 0.0079397 5,6-Dimethylbenzimidazole + 45.354 H2O + 41.2491 phosphate + 0.1849 Diphosphate in the cytosol. bio1, no gene assigned.
- H+ + NADH + Riboflavin -> NAD+ + Reduced riboflavin in the cytosol. flavin reductase (NAD) (EC 1.5.1.36, 1.5.1.41), encoded by HMPREF9500_RS15440. MetaNetX MNXR82867.
- Reduced ferredoxin + NADP+ -> Oxidized ferredoxin + H+ + NADPH in the cytosol. frdo (EC 1.18.1.2), encoded by WP_002368301.1.
- Hydrogen [cytosol] + 2 H+ [cytosol] + Ubiquinone-8 [cytosol] -> 2 H+ [extracellular space] + Ubiquinol-8 [cytosol]. hydrogenase (ubiquinone-8: 2 protons) (EC 1.12.99.6), encoded by HMPREF9500_RS18535 and unknown genes. MetaNetX MNXR69266.
- H+ + NADH + Ubiquinone-8 -> NAD+ + Ubiquinol-8 in the cytosol. NADH dehydrogenase (ubiquinone-8 ) (EC 1.6.5.3), encoded by WP_002354747.1 or HMPREF9500_RS13010 or HMPREF9500_RS18565 or WP_002401320.1. MetaNetX MNXR83430.
- 4.5 H+ [cytosol] + NADH [cytosol] + Ubiquinone-8 [cytosol] -> 3.5 H+ [extracellular space] + NAD+ [cytosol] + Ubiquinol-8 [cytosol]. NADH dehydrogenase (ubiquinone-8 & 3.5 protons) (EC 1.6.5.3), encoded by WP_002361833.1. MetaNetX MNXR83431.
- Glycerol 3-phosphate + Chinone <-> Dihydroxyacetone phosphate + Hydroquinone in the cytosol. sn-glycerol 3-phosphate:quinone oxidoreductase, encoded by WP_002401084.1.
- 2 H+ [cytosol] + Menaquinol 8 [cytosol] + 0.5 O2 [cytosol] -> H2O [cytosol] + 2 H+ [extracellular space] + Menaquinone 8 [cytosol]. cytochrome oxidase bd (menaquinol-8: 2 protons) (EC 1.10.3.12), encoded by 749497.3.2900_17.peg or 749497.3.2901_19.peg. MetaNetX MNXR68616.
- H+ + Menaquinone 8 + NADH -> Menaquinol 8 + NAD+ in the cytosol. NADH dehydrogenase (menaquinone-8 & 0 protons) (EC 1.6.5.3), encoded by WP_002401320.1 or HMPREF9500_RS13010 or WP_002354747.1 or HMPREF9500_RS18565. MetaNetX MNXR83428.
- H+ + Menaquinol 8 + Trimethylamine N-oxide -> H2O + Menaquinone 8 + trimethylamine in the cytosol. Trimethylamine N-oxide reductase (menaquinol 8) (EC 1.6.6.9), no gene assigned. MetaNetX MNXR26708.
- 3 H+ [cytosol] + Menaquinone 8 [cytosol] + NADH [cytosol] -> 2 H+ [extracellular space] + Menaquinol 8 [cytosol] + NAD+ [cytosol]. NADH dehydrogenase (menaquinone-8 & 2 protons) (EC 1.6.5.3), encoded by WP_002361833.1. MetaNetX MNXR69516.
- 2-Demethylmenaquinone 8 [cytosol] + 3.8 H+ [cytosol] + NADH [cytosol] -> 2-Demethylmenaquinol 8 [cytosol] + 2.8 H+ [extracellular space] + NAD+ [cytosol]. NADH dehydrogenase (demethylmenaquinone-8 & 2.8 protons) (EC 1.6.5.3), encoded by WP_002361833.1. MetaNetX MNXR69517.
- 2-Demethylmenaquinol 8 + H+ + Trimethylamine N-oxide -> 2-Demethylmenaquinone 8 + H2O + trimethylamine in the cytosol. Trimethylamine N-oxide reductase (demethylmenaquinol 8) (EC 1.6.6.9), no gene assigned. MetaNetX MNXR26771.
- 2-Demethylmenaquinone 8 + H+ + NADH -> 2-Demethylmenaquinol 8 + NAD+ in the cytosol. NADH dehydrogenase (demethylmenaquinone-8 & 0 protons) (EC 1.6.5.3), encoded by WP_002401320.1 or HMPREF9500_RS18565 or HMPREF9500_RS13010 or WP_002354747.1. MetaNetX MNXR26765.

Genes: HMPREF9500_RS10445, HMPREF9500_RS10425, WP_002400935.1, HMPREF9500_RS10435, HMPREF9500_RS10430, HMPREF9500_RS10440, 749497.3.2900_17.peg, 749497.3.2901_19.peg, HMPREF9500_RS14985, HMPREF9500_RS15440, WP_002368301.1, HMPREF9500_RS18535, WP_002401320.1, HMPREF9500_RS13010, WP_002354747.1, HMPREF9500_RS18565, WP_002361833.1, WP_002401084.1